A KEGG organism pathway
Organism: Hydrogenobaculum sp. Y04AAS1 (Prokaryotes > Bacteria > Aquificota > Hydrogenobaculum) (part 2 of 5)
The steps and any description are KEGG's general ones. This genome's genes are matched to them by orthology.

[Reaction sequence 10]
1. Chorismate <=> Anthranilate. Chorismate + Ammonia <=> Anthranilate + Pyruvate + H2O (R00985, EC 4.1.3.27). Catalysed by anthranilate synthase component I: HY04AAS1_0555; anthranilate synthase component II: HY04AAS1_1475. Alternatively: Chorismate + L-Glutamine <=> Anthranilate + Pyruvate + L-Glutamate (R00986, EC 4.1.3.27). Catalysed by anthranilate synthase component I: HY04AAS1_0555; anthranilate synthase component II: HY04AAS1_1475.
2. Anthranilate <=> N-(5-Phospho-D-ribosyl)anthranilate. N-(5-Phospho-D-ribosyl)anthranilate + Diphosphate <=> Anthranilate + 5-Phospho-alpha-D-ribose 1-diphosphate (R01073, EC 2.4.2.18). Catalysed by anthranilate phosphoribosyltransferase: HY04AAS1_0145.
3. N-(5-Phospho-D-ribosyl)anthranilate <=> 1-(2-Carboxyphenylamino)-1-deoxy-D-ribulose 5-phosphate (R03509, EC 5.3.1.24). Catalysed by phosphoribosylanthranilate isomerase: HY04AAS1_1258.
4. 1-(2-Carboxyphenylamino)-1-deoxy-D-ribulose 5-phosphate <=> Indoleglycerol phosphate. 1-(2-Carboxyphenylamino)-1-deoxy-D-ribulose 5-phosphate <=> Indoleglycerol phosphate + CO2 + H2O (R03508, EC 4.1.1.48). Catalysed by indole-3-glycerol phosphate synthase: HY04AAS1_1198.
5. Indoleglycerol phosphate <=> L-Tryptophan. L-Serine + Indoleglycerol phosphate <=> L-Tryptophan + D-Glyceraldehyde 3-phosphate + H2O (R02722, EC 4.2.1.20). Catalysed by tryptophan synthase alpha chain: HY04AAS1_1249; tryptophan synthase beta chain: HY04AAS1_0113.

[Reaction sequence 11]
1. Glycerone phosphate <=> D-Glyceraldehyde 3-phosphate. D-Glyceraldehyde 3-phosphate <=> Glycerone phosphate (R01015, EC 5.3.1.1). Catalysed by triosephosphate isomerase (TIM): HY04AAS1_1356.
2. D-Glyceraldehyde 3-phosphate <=> 3-Phospho-D-glyceroyl phosphate. D-Glyceraldehyde 3-phosphate + Orthophosphate + NAD+ <=> 3-Phospho-D-glyceroyl phosphate + NADH + H+ (R01061, EC 1.2.1.12). Catalysed by glyceraldehyde 3-phosphate dehydrogenase (phosphorylating): HY04AAS1_0470.
3. 3-Phospho-D-glyceroyl phosphate <=> 3-Phospho-D-glycerate. ATP + 3-Phospho-D-glycerate <=> ADP + 3-Phospho-D-glyceroyl phosphate (R01512, EC 2.7.2.3). Catalysed by phosphoglycerate kinase: HY04AAS1_0739.
4. 3-Phospho-D-glycerate <=> 2-Phospho-D-glycerate. 2-Phospho-D-glycerate <=> 3-Phospho-D-glycerate (R01518, EC 5.4.2.11). Catalysed by 2,3-bisphosphoglycerate-dependent phosphoglycerate mutase: HY04AAS1_1523.
5. 2-Phospho-D-glycerate <=> Phosphoenolpyruvate. 2-Phospho-D-glycerate <=> Phosphoenolpyruvate + H2O (R00658, EC 4.2.1.11). Catalysed by enolase 1/2/3: HY04AAS1_1253.
6. Phosphoenolpyruvate <=> Pyruvate. ATP + Pyruvate <=> ADP + Phosphoenolpyruvate (R00200, EC 2.7.1.40). Catalysed by pyruvate kinase: HY04AAS1_0582.

[Reaction sequence 12]
1. L-Aspartate <=> 4-Phospho-L-aspartate. Reaction R00480 (HY04AAS1_0787), as in step 1 of reaction sequence 7.
2. 4-Phospho-L-aspartate <=> L-Aspartate 4-semialdehyde. Reaction R02291 (HY04AAS1_0410), as in step 2 of reaction sequence 7.
3. L-Aspartate 4-semialdehyde <=> L-Homoserine. L-Homoserine + NAD+ <=> L-Aspartate 4-semialdehyde + NADH + H+ (R01773, EC 1.1.1.3). Catalysed by homoserine dehydrogenase: HY04AAS1_1413. Alternatively: L-Homoserine + NADP+ <=> L-Aspartate 4-semialdehyde + NADPH + H+ (R01775, EC 1.1.1.3). Catalysed by homoserine dehydrogenase: HY04AAS1_1413.
4. L-Homoserine <=> O-Phospho-L-homoserine. ATP + L-Homoserine <=> ADP + O-Phospho-L-homoserine (R01771, EC 2.7.1.39). Catalysed by homoserine kinase: HY04AAS1_0596.
5. O-Phospho-L-homoserine <=> L-Threonine. O-Phospho-L-homoserine + H2O <=> L-Threonine + Orthophosphate (R01466, EC 4.2.3.1). Catalysed by threonine synthase: HY04AAS1_0324, HY04AAS1_0626.

[Reaction sequence 13]
1. UDP <=> dUDP. Reaction R02018 (HY04AAS1_1308, HY04AAS1_1227), as in step 7 of reaction sequence 8.
2. dUDP <=> dUTP. Reaction R02331 (HY04AAS1_0970), as in step 8 of reaction sequence 8.
3. dUTP <=> dUMP. dUTP + H2O <=> dUMP + Diphosphate (R02100, EC 3.6.1.23). Catalysed by dUTP diphosphatase: HY04AAS1_0144.
4. dUMP <=> dTMP. 5,10-Methylenetetrahydrofolate + dUMP + NADPH + H+ <=> Tetrahydrofolate + dTMP + NADP+ (R06613, EC 2.1.1.148). Catalysed by thymidylate synthase (FAD): HY04AAS1_0508.
5. dTMP <=> dTDP. ATP + dTMP <=> ADP + dTDP (R02094, EC 2.7.4.9). Catalysed by dTMP kinase: HY04AAS1_0128.
6. dTDP <=> dTTP. ATP + dTDP <=> ADP + dTTP (R02093, EC 2.7.4.6). Catalysed by nucleoside-diphosphate kinase: HY04AAS1_0970.

[Reaction sequence 14]
1. L-Glutamate <=> N-Acetyl-L-glutamate. Acetyl-CoA + L-Glutamate <=> CoA + N-Acetyl-L-glutamate (R00259, EC 2.3.1.1). Catalysed by amino-acid N-acetyltransferase: HY04AAS1_1095; glutamate N-acetyltransferase / amino-acid N-acetyltransferase: HY04AAS1_0491.
2. N-Acetyl-L-glutamate <=> N-Acetyl-L-glutamate 5-phosphate. ATP + N-Acetyl-L-glutamate <=> ADP + N-Acetyl-L-glutamate 5-phosphate (R02649, EC 2.7.2.8). Catalysed by acetylglutamate kinase: HY04AAS1_0327.
3. N-Acetyl-L-glutamate 5-phosphate <=> N-Acetyl-L-glutamate 5-semialdehyde. N-Acetyl-L-glutamate 5-semialdehyde + Orthophosphate + NADP+ <=> N-Acetyl-L-glutamate 5-phosphate + NADPH + H+ (R03443, EC 1.2.1.38). Catalysed by N-acetyl-gamma-glutamyl-phosphate reductase: HY04AAS1_1005.
4. N-Acetyl-L-glutamate 5-semialdehyde <=> N-Acetylornithine. N-Acetylornithine + 2-Oxoglutarate <=> N-Acetyl-L-glutamate 5-semialdehyde + L-Glutamate (R02283, EC 2.6.1.11). Catalysed by acetylornithine/N-succinyldiaminopimelate aminotransferase: HY04AAS1_1371.
5. N-Acetylornithine <=> L-Ornithine. N-Acetylornithine + L-Glutamate <=> L-Ornithine + N-Acetyl-L-glutamate (R02282, EC 2.3.1.35). Catalysed by glutamate N-acetyltransferase / amino-acid N-acetyltransferase: HY04AAS1_0491.

[Reaction sequence 15]
1. IMP <=> Xanthosine 5'-phosphate. IMP + NAD+ + H2O <=> Xanthosine 5'-phosphate + NADH + H+ (R01130, EC 1.1.1.205). Catalysed by IMP dehydrogenase: HY04AAS1_0189.
2. Xanthosine 5'-phosphate <=> GMP. ATP + Xanthosine 5'-phosphate + Ammonia <=> AMP + Diphosphate + GMP (R01230, EC 6.3.5.2). Catalysed by GMP synthase (glutamine-hydrolysing): HY04AAS1_0645. Alternatively: ATP + Xanthosine 5'-phosphate + L-Glutamine + H2O <=> AMP + Diphosphate + GMP + L-Glutamate (R01231, EC 6.3.5.2). Catalysed by GMP synthase (glutamine-hydrolysing): HY04AAS1_0645.
3. GMP <=> GDP. ATP + GMP <=> ADP + GDP (R00332, EC 2.7.4.8). Catalysed by guanylate kinase: HY04AAS1_0765.
4. GDP <=> GTP. ATP + GDP <=> ADP + GTP (R00330, EC 2.7.4.6). Catalysed by nucleoside-diphosphate kinase: HY04AAS1_0970.

[Reaction sequence 16]
1. UMP <=> UDP. ATP + UMP <=> ADP + UDP (R00158, EC 2.7.4.22). Catalysed by uridylate kinase: HY04AAS1_1274.
2. UDP <=> UTP. ATP + UDP <=> ADP + UTP (R00156, EC 2.7.4.6). Catalysed by nucleoside-diphosphate kinase: HY04AAS1_0970.
3. UTP <=> CTP. ATP + UTP + Ammonia <=> ADP + Orthophosphate + CTP (R00571, EC 6.3.4.2). Catalysed by CTP synthase: HY04AAS1_1563. Alternatively: ATP + UTP + L-Glutamine + H2O <=> ADP + Orthophosphate + CTP + L-Glutamate (R00573, EC 6.3.4.2). Catalysed by CTP synthase: HY04AAS1_1563.
4. CTP <=> CDP. ATP + CDP <=> ADP + CTP (R00570, EC 2.7.4.6). Catalysed by nucleoside-diphosphate kinase: HY04AAS1_0970.

[Reaction sequence 17]
1. L-Aspartate <=> Iminoaspartate. L-Aspartate + Oxygen <=> Iminoaspartate + Hydrogen peroxide (R00481, EC 1.4.3.16). Catalysed by L-aspartate oxidase: HY04AAS1_0593.
2. Iminoaspartate <=> Quinolinate. Quinolinate + 2 H2O + Orthophosphate <=> Iminoaspartate + Glycerone phosphate (R04292, EC 2.5.1.72). Catalysed by quinolinate synthase: HY04AAS1_0015.
3. Quinolinate <=> Nicotinate D-ribonucleotide. Nicotinate D-ribonucleotide + Diphosphate + CO2 <=> Quinolinate + 5-Phospho-alpha-D-ribose 1-diphosphate (R03348, EC 2.4.2.19). Catalysed by nicotinate-nucleotide pyrophosphorylase (carboxylating): HY04AAS1_1050.
4. Nicotinate D-ribonucleotide <=> Deamino-NAD+. ATP + Nicotinate D-ribonucleotide <=> Diphosphate + Deamino-NAD+ (R03005, EC 2.7.7.18). Catalysed by nicotinate-nucleotide adenylyltransferase: HY04AAS1_0420.
5. Deamino-NAD+ <=> NAD+. ATP + Deamino-NAD+ + L-Glutamine + H2O <=> AMP + Diphosphate + NAD+ + L-Glutamate (R00257, EC 6.3.5.1). Catalysed by NAD+ synthase (glutamine-hydrolysing): HY04AAS1_1409.

[Reaction sequence 18]
1. Pantothenate <=> D-4'-Phosphopantothenate. ATP + Pantothenate <=> ADP + D-4'-Phosphopantothenate (R03018, EC 2.7.1.33). Catalysed by type III pantothenate kinase: HY04AAS1_0188.
2. D-4'-Phosphopantothenate <=> (R)-4'-Phosphopantothenoyl-L-cysteine. CTP + D-4'-Phosphopantothenate + L-Cysteine <=> CMP + Diphosphate + (R)-4'-Phosphopantothenoyl-L-cysteine (R04231, EC 6.3.2.5). Catalysed by phosphopantothenoylcysteine decarboxylase / phosphopantothenate---cysteine ligase: HY04AAS1_1525.
3. (R)-4'-Phosphopantothenoyl-L-cysteine <=> Pantetheine 4'-phosphate. (R)-4'-Phosphopantothenoyl-L-cysteine <=> Pantetheine 4'-phosphate + CO2 (R03269, EC 4.1.1.36). Catalysed by phosphopantothenoylcysteine decarboxylase / phosphopantothenate---cysteine ligase: HY04AAS1_1525.
4. Pantetheine 4'-phosphate <=> Dephospho-CoA. ATP + Pantetheine 4'-phosphate <=> Diphosphate + Dephospho-CoA (R03035, EC 2.7.7.3). Catalysed by pantetheine-phosphate adenylyltransferase: HY04AAS1_0306.
5. Dephospho-CoA <=> CoA. ATP + Dephospho-CoA <=> ADP + CoA (R00130, EC 2.7.1.24). Catalysed by dephospho-CoA kinase: HY04AAS1_0677.

[Reaction sequence 19]
1. Pimeloyl-[acyl-carrier protein] <=> 8-Amino-7-oxononanoate. Pimeloyl-[acyl-carrier protein] + L-Alanine <=> 8-Amino-7-oxononanoate + Acyl-carrier protein + CO2 (R10124, EC 2.3.1.47). Catalysed by 8-amino-7-oxononanoate synthase: HY04AAS1_0538.
2. New starting compound: Pimeloyl-CoA <=> 8-Amino-7-oxononanoate. Pimeloyl-CoA + L-Alanine <=> 8-Amino-7-oxononanoate + CoA + CO2 (R03210, EC 2.3.1.47). Catalysed by 8-amino-7-oxononanoate synthase: HY04AAS1_0538.
3. 8-Amino-7-oxononanoate <=> 7,8-Diaminononanoate. S-Adenosyl-L-methionine + 8-Amino-7-oxononanoate <=> S-Adenosyl-4-methylthio-2-oxobutanoate + 7,8-Diaminononanoate (R03231, EC 2.6.1.62). Catalysed by adenosylmethionine---8-amino-7-oxononanoate aminotransferase: HY04AAS1_0495.
4. 7,8-Diaminononanoate <=> Dethiobiotin. ATP + 7,8-Diaminononanoate + CO2 <=> ADP + Orthophosphate + Dethiobiotin (R03182, EC 6.3.3.3). Catalysed by dethiobiotin synthetase: HY04AAS1_0517.
5. Dethiobiotin <=> Biotin. Dethiobiotin + Sulfur donor + 2 S-Adenosyl-L-methionine + 2 e- + 2 H+ <=> Biotin + 2 L-Methionine + 2 5'-Deoxyadenosine (R01078, EC 2.8.1.6). Catalysed by biotin synthase: HY04AAS1_0998.

[Reaction sequence 20]
1. IMP <=> N6-(1,2-Dicarboxyethyl)-AMP. GTP + IMP + L-Aspartate <=> GDP + Orthophosphate + N6-(1,2-Dicarboxyethyl)-AMP (R01135, EC 6.3.4.4). Catalysed by adenylosuccinate synthase: HY04AAS1_1134.
2. N6-(1,2-Dicarboxyethyl)-AMP <=> AMP. N6-(1,2-Dicarboxyethyl)-AMP <=> Fumarate + AMP (R01083, EC 4.3.2.2). Catalysed by adenylosuccinate lyase: HY04AAS1_1446.
3. AMP <=> ADP. ATP + AMP <=> 2 ADP (R00127, EC 2.7.4.3). Catalysed by adenylate kinase: HY04AAS1_0286.
4. ADP <=> ATP. ATP + NDP <=> ADP + Nucleoside triphosphate (R00331, EC 2.7.4.6). Catalysed by nucleoside-diphosphate kinase: HY04AAS1_0970.

[Reaction sequence 21]
1. D-Ribulose 5-phosphate <=> D-Arabinose 5-phosphate. D-Arabinose 5-phosphate <=> D-Ribulose 5-phosphate (R01530, EC 5.3.1.13). Catalysed by arabinose-5-phosphate isomerase: HY04AAS1_0166.
2. D-Arabinose 5-phosphate <=> 3-Deoxy-D-manno-octulosonate 8-phosphate. 3-Deoxy-D-manno-octulosonate 8-phosphate + Orthophosphate <=> Phosphoenolpyruvate + D-Arabinose 5-phosphate + H2O (R03254, EC 2.5.1.55). Catalysed by 2-dehydro-3-deoxyphosphooctonate aldolase (KDO 8-P synthase): HY04AAS1_1603.
3. 3-Deoxy-D-manno-octulosonate 8-phosphate <=> 3-Deoxy-D-manno-octulosonate. 3-Deoxy-D-manno-octulosonate 8-phosphate + H2O <=> 3-Deoxy-D-manno-octulosonate + Orthophosphate (R03350, EC 3.1.3.45). Catalysed by 3-deoxy-D-manno-octulosonate 8-phosphate phosphatase (KDO 8-P phosphatase): HY04AAS1_0836.
4. 3-Deoxy-D-manno-octulosonate <=> CMP-3-deoxy-D-manno-octulosonate. CTP + 3-Deoxy-D-manno-octulosonate <=> Diphosphate + CMP-3-deoxy-D-manno-octulosonate (R03351, EC 2.7.7.38). Catalysed by 3-deoxy-manno-octulosonate cytidylyltransferase (CMP-KDO synthetase): HY04AAS1_0314.

[Reaction sequence 22]
1. 3-Methyl-2-oxobutanoic acid + Acetyl-CoA <=> alpha-Isopropylmalate. alpha-Isopropylmalate + CoA <=> Acetyl-CoA + 3-Methyl-2-oxobutanoic acid + H2O (R01213, EC 2.3.3.13). Catalysed by 2-isopropylmalate synthase: HY04AAS1_1183, HY04AAS1_1204.
2. alpha-Isopropylmalate => (2R,3S)-3-Isopropylmalate. alpha-Isopropylmalate <=> 2-Isopropylmaleate + H2O (R03968, EC 4.2.1.33). Catalysed by 3-isopropylmalate/(R)-2-methylmalate dehydratase large subunit: HY04AAS1_0519; 3-isopropylmalate/(R)-2-methylmalate dehydratase small subunit: HY04AAS1_0441. Then: (2R,3S)-3-Isopropylmalate <=> 2-Isopropylmaleate + H2O (R04001, EC 4.2.1.33). Catalysed by 3-isopropylmalate/(R)-2-methylmalate dehydratase large subunit: HY04AAS1_0519; 3-isopropylmalate/(R)-2-methylmalate dehydratase small subunit: HY04AAS1_0441.
3. (2R,3S)-3-Isopropylmalate <=> 4-Methyl-2-oxopentanoate. (2R,3S)-3-Isopropylmalate + NAD+ <=> (2S)-2-Isopropyl-3-oxosuccinate + NADH + H+ (R04426, EC 1.1.1.85). Catalysed by 3-isopropylmalate dehydrogenase: HY04AAS1_1260. Then: 4-Methyl-2-oxopentanoate + CO2 <=> (2S)-2-Isopropyl-3-oxosuccinate (R01652). Non-enzymatic.

[Reaction sequence 23 (genes listed for only part of it)]
1. Acetyl-CoA <=> Malonyl-CoA. ATP + Acetyl-CoA + HCO3- <=> ADP + Orthophosphate + Malonyl-CoA (R00742, EC 6.4.1.2). Catalysed by acetyl-CoA carboxylase, biotin carboxylase subunit: HY04AAS1_1377; acetyl-CoA carboxylase carboxyl transferase subunit alpha: HY04AAS1_1026; acetyl-CoA carboxylase carboxyl transferase subunit beta: HY04AAS1_0829; acetyl-CoA carboxylase biotin carboxyl carrier protein: HY04AAS1_0355.
2. Malonyl-CoA <=> Malonyl-[acyl-carrier protein]. Malonyl-CoA + Acyl-carrier protein <=> CoA + Malonyl-[acyl-carrier protein] (R01626, EC 2.3.1.39). Catalysed by [acyl-carrier-protein] S-malonyltransferase: HY04AAS1_0740.
3. From the substrate of step 1: Acetyl-CoA <=> Acetyl-[acyl-carrier protein]. Reaction R01624. No gene is listed for this step.
4. Acetyl-[acyl-carrier protein] + Malonyl-[acyl-carrier protein] <=> Acetoacetyl-[acp]. Reaction R04355 (HY04AAS1_0511), as in step 1 of reaction sequence 1.
* Alternative to steps 3-4: Acetyl-CoA + Malonyl-[acyl-carrier protein] <=> Acetoacetyl-[acp]. Acetyl-CoA + Malonyl-[acyl-carrier protein] <=> Acetoacetyl-[acp] + CoA + CO2 (R10707, EC 2.3.1.180). Catalysed by 3-oxoacyl-[acyl-carrier-protein] synthase III: HY04AAS1_0235.

[Reaction sequence 24]
1. D-Glucose 1-phosphate <=> dTDP-glucose. dTTP + D-Glucose 1-phosphate <=> Diphosphate + dTDP-glucose (R02328, EC 2.7.7.24). Catalysed by glucose-1-phosphate thymidylyltransferase: HY04AAS1_1540, HY04AAS1_1570.
2. dTDP-glucose <=> dTDP-4-oxo-6-deoxy-D-glucose. dTDP-glucose <=> dTDP-4-oxo-6-deoxy-D-glucose + H2O (R06513, EC 4.2.1.46). Catalysed by dTDP-glucose 4,6-dehydratase: HY04AAS1_1538, HY04AAS1_1572.
3. dTDP-4-oxo-6-deoxy-D-glucose <=> dTDP-4-dehydro-beta-L-rhamnose (R06514, EC 5.1.3.13). Catalysed by dTDP-4-dehydrorhamnose 3,5-epimerase: HY04AAS1_1539, HY04AAS1_1571.
4. dTDP-4-dehydro-beta-L-rhamnose <=> dTDP-L-rhamnose. dTDP-L-rhamnose + NADP+ <=> dTDP-4-dehydro-beta-L-rhamnose + NADPH + H+ (R02777, EC 1.1.1.133). Catalysed by dTDP-4-dehydrorhamnose reductase: HY04AAS1_1537.

[Reaction sequence 25]
1. L-Glutamate <=> L-Glutamyl 5-phosphate. ATP + L-Glutamate <=> ADP + L-Glutamyl 5-phosphate (R00239, EC 2.7.2.11). Catalysed by glutamate 5-kinase: HY04AAS1_0460.
2. L-Glutamyl 5-phosphate <=> L-Glutamate 5-semialdehyde. L-Glutamate 5-semialdehyde + Orthophosphate + NADP+ <=> L-Glutamyl 5-phosphate + NADPH + H+ (R03313, EC 1.2.1.41). Catalysed by glutamate-5-semialdehyde dehydrogenase: HY04AAS1_0674.
3. L-Glutamate 5-semialdehyde <=> (S)-1-Pyrroline-5-carboxylate. L-Glutamate 5-semialdehyde <=> (S)-1-Pyrroline-5-carboxylate + H2O (R03314). Non-enzymatic.
4. (S)-1-Pyrroline-5-carboxylate <=> L-Proline. L-Proline + NADP+ <=> (S)-1-Pyrroline-5-carboxylate + NADPH + H+ (R01251, EC 1.5.1.2). Catalysed by pyrroline-5-carboxylate reductase: HY04AAS1_0780.

[Reaction sequence 26 (genes listed for only part of it)]
1. Pyruvate + Thiamin diphosphate => 2-(alpha-Hydroxyethyl)thiamine diphosphate. Pyruvate + Thiamin diphosphate <=> 2-(alpha-Hydroxyethyl)thiamine diphosphate + CO2 (R00014, EC 2.2.1.6). Catalysed by acetolactate synthase I/II/III large subunit: HY04AAS1_1203; acetolactate synthase I/III small subunit: HY04AAS1_1202.
2. 2-(alpha-Hydroxyethyl)thiamine diphosphate + Enzyme N6-(lipoyl)lysine => [Dihydrolipoyllysine-residue acetyltransferase] S-acetyldihydrolipoyllysine + Thiamin diphosphate. Reaction R03270. No gene is listed for this step.
3. [Dihydrolipoyllysine-residue acetyltransferase] S-acetyldihydrolipoyllysine => Acetyl-CoA + Enzyme N6-(dihydrolipoyl)lysine. Reaction R02569. No gene is listed for this step.
* Alternative to steps 1-3: Pyruvate <=> Acetyl-CoA. Pyruvate + CoA + NAD+ <=> Acetyl-CoA + CO2 + NADH + H+ (R00209, EC 1.2.1.104). Catalysed by dihydrolipoyl dehydrogenase: HY04AAS1_0328, HY04AAS1_1240. Alternatively: Reaction R01196 (HY04AAS1_0042, HY04AAS1_1635, HY04AAS1_0041, HY04AAS1_1636, HY04AAS1_0039, HY04AAS1_0040, HY04AAS1_1637, HY04AAS1_0082, HY04AAS1_1436, HY04AAS1_0537, HY04AAS1_1437), as in step 1 of reaction sequence 2.
4. Enzyme N6-(dihydrolipoyl)lysine <=> Enzyme N6-(lipoyl)lysine. Enzyme N6-(dihydrolipoyl)lysine + NAD+ <=> Enzyme N6-(lipoyl)lysine + NADH + H+ (R07618, EC 1.8.1.4). Catalysed by dihydrolipoyl dehydrogenase: HY04AAS1_0328, HY04AAS1_1240.

[Reaction sequence 27]
1. Carbamoyl phosphate + L-Ornithine <=> L-Citrulline. Carbamoyl phosphate + L-Ornithine <=> Orthophosphate + L-Citrulline (R01398, EC 2.1.3.3). Catalysed by ornithine carbamoyltransferase: HY04AAS1_1002.
2. L-Citrulline + L-Aspartate <=> N-(L-Arginino)succinate. ATP + L-Citrulline + L-Aspartate <=> AMP + Diphosphate + N-(L-Arginino)succinate (R01954, EC 6.3.4.5). Catalysed by argininosuccinate synthase: HY04AAS1_0485.
3. N-(L-Arginino)succinate <=> L-Arginine + Fumarate. N-(L-Arginino)succinate <=> Fumarate + L-Arginine (R01086, EC 4.3.2.1). Catalysed by argininosuccinate lyase: HY04AAS1_0158.

[Reaction sequence 28]
1. UDP-glucose <=> UDP-glucuronate. UDP-glucose + H2O + 2 NAD+ <=> UDP-glucuronate + 2 NADH + 2 H+ (R00286, EC 1.1.1.22). Catalysed by UDPglucose 6-dehydrogenase: HY04AAS1_0500.
2. UDP-glucuronate <=> UDP-D-galacturonate (R01385, EC 5.1.3.6). Catalysed by UDP-glucuronate 4-epimerase: HY04AAS1_1457.

[Reaction sequence 29 (genes listed for only part of it)]
1. Acetyl-CoA + Oxaloacetate <=> Citrate. Reaction R00351. No gene is listed for this step.
2. Citrate <=> Isocitrate. Reaction R01325 (HY04AAS1_0606), as in step 11 of reaction sequence 2. Then: Reaction R01900 (HY04AAS1_0606), as in step 10 of reaction sequence 2. Alternatively: Citrate <=> Isocitrate (R01324, EC 4.2.1.3). Catalysed by aconitate hydratase A / 2-methylisocitrate dehydratase: HY04AAS1_0606.
3. Isocitrate <=> 2-Oxoglutarate. Isocitrate + NADP+ <=> Oxalosuccinate + NADPH + H+ (R01899, EC 1.1.1.42). Catalysed by isocitrate dehydrogenase: HY04AAS1_1432. Then: Oxalosuccinate <=> 2-Oxoglutarate + CO2 (R00268, EC 1.1.1.42). Catalysed by isocitrate dehydrogenase: HY04AAS1_1432. Alternatively: Reaction R00267 (HY04AAS1_1432), as in step 9 of reaction sequence 2.
4. 2-Oxoglutarate + Enzyme N6-(lipoyl)lysine => [Dihydrolipoyllysine-residue succinyltransferase] S-succinyldihydrolipoyllysine. Reaction R00621 then R03316 or R01700. No gene is listed for this step.
5. [Dihydrolipoyllysine-residue succinyltransferase] S-succinyldihydrolipoyllysine => Succinyl-CoA + Enzyme N6-(dihydrolipoyl)lysine. Reaction R02570. No gene is listed for this step.
6. Enzyme N6-(dihydrolipoyl)lysine <=> Enzyme N6-(lipoyl)lysine. Reaction R07618 (HY04AAS1_0328, HY04AAS1_1240), as in step 4 of reaction sequence 26.
* Alternative to steps 4-5: 2-Oxoglutarate <=> Succinyl-CoA. Reaction R01197 (HY04AAS1_0082, HY04AAS1_1436, HY04AAS1_0537, HY04AAS1_1437), as in step 8 of reaction sequence 2.
7. Succinyl-CoA <=> Succinate. Reaction R00405 (HY04AAS1_0924, HY04AAS1_0925), as in step 7 of reaction sequence 2.
8. Succinate <=> Fumarate. Reaction R02164. No gene is listed for this step.
9. Fumarate <=> (S)-Malate. Reaction R01082 (HY04AAS1_0494), as in step 5 of reaction sequence 2.
10. (S)-Malate <=> Oxaloacetate. Reaction R00342 (HY04AAS1_0605), as in step 4 of reaction sequence 2.

[Reaction sequence 30]
1. L-Glutamate <=> L-Glutamyl-tRNA(Glu). tRNA(Glu) + L-Glutamate + ATP <=> L-Glutamyl-tRNA(Glu) + Diphosphate + AMP (R05578, EC 6.1.1.24). Catalysed by nondiscriminating glutamyl-tRNA synthetase: HY04AAS1_0670.
2. L-Glutamyl-tRNA(Glu) <=> (S)-4-Amino-5-oxopentanoate. L-Glutamyl-tRNA(Glu) + NADPH + H+ <=> (S)-4-Amino-5-oxopentanoate + tRNA(Glu) + NADP+ (R04109, EC 1.2.1.70). Catalysed by glutamyl-tRNA reductase: HY04AAS1_0685.
3. (S)-4-Amino-5-oxopentanoate <=> 5-Aminolevulinate. 5-Aminolevulinate <=> (S)-4-Amino-5-oxopentanoate (R02272, EC 5.4.3.8). Catalysed by glutamate-1-semialdehyde 2,1-aminomutase: HY04AAS1_0800.
4. 5-Aminolevulinate <=> Porphobilinogen. 2 5-Aminolevulinate <=> Porphobilinogen + 2 H2O (R00036, EC 4.2.1.24). Catalysed by porphobilinogen synthase: HY04AAS1_0545.
5. Porphobilinogen <=> Hydroxymethylbilane. 4 Porphobilinogen + H2O <=> Hydroxymethylbilane + 4 Ammonia (R00084, EC 2.5.1.61). Catalysed by hydroxymethylbilane synthase: HY04AAS1_1237.
6. Hydroxymethylbilane <=> Uroporphyrinogen III. Hydroxymethylbilane <=> Uroporphyrinogen III + H2O (R03165, EC 4.2.1.75). Catalysed by uroporphyrinogen-III synthase: HY04AAS1_0640.
7. Uroporphyrinogen III <=> Coproporphyrinogen III. Uroporphyrinogen III <=> Coproporphyrinogen III + 4 CO2 (R03197, EC 4.1.1.37). Catalysed by uroporphyrinogen decarboxylase: HY04AAS1_1200.
8. Coproporphyrinogen III <=> Protoporphyrinogen IX. Coproporphyrinogen III + 2 S-Adenosyl-L-methionine <=> Protoporphyrinogen IX + 2 CO2 + 2 L-Methionine + 2 5'-Deoxyadenosine (R06895, EC 1.3.98.3). Catalysed by oxygen-independent coproporphyrinogen III oxidase: HY04AAS1_0876.
9. Protoporphyrinogen IX <=> Protoporphyrin. Protoporphyrinogen IX + 3 Oxygen <=> Protoporphyrin + 3 Hydrogen peroxide (R03222, EC 1.3.3.4). Catalysed by protoporphyrinogen/coproporphyrinogen III oxidase: HY04AAS1_1144.
10. Protoporphyrin <=> Heme. Protoporphyrin + Fe2+ <=> Heme + 2 H+ (R00310, EC 4.98.1.1). Catalysed by protoporphyrin/coproporphyrin ferrochelatase: HY04AAS1_1503.

[Reaction sequence 31 (genes listed for only part of it)]
1. CO2 + D-Ribulose 1,5-bisphosphate <=> 3-Phospho-D-glycerate. Reaction R00024. No gene is listed for this step.
2. 3-Phospho-D-glycerate <=> 3-Phospho-D-glyceroyl phosphate. Reaction R01512 (HY04AAS1_0739), as in step 3 of reaction sequence 11.
3. 3-Phospho-D-glyceroyl phosphate <=> D-Glyceraldehyde 3-phosphate. Reaction R01061 (HY04AAS1_0470), as in step 2 of reaction sequence 11.
4. D-Glyceraldehyde 3-phosphate <=> Glycerone phosphate. Reaction R01015 (HY04AAS1_1356), as in step 1 of reaction sequence 11.
5. D-Glyceraldehyde 3-phosphate + Glycerone phosphate <=> D-Fructose 1,6-bisphosphate. D-Fructose 1,6-bisphosphate <=> Glycerone phosphate + D-Glyceraldehyde 3-phosphate (R01068, EC 4.1.2.13). Catalysed by fructose 1,6-bisphosphate aldolase/phosphatase: HY04AAS1_0607; fructose-bisphosphate aldolase / 6-deoxy-5-ketofructose 1-phosphate synthase: HY04AAS1_0176; fructose-bisphosphate aldolase / 2-amino-3,7-dideoxy-D-threo-hept-6-ulosonate synthase: HY04AAS1_1586.
6. D-Fructose 1,6-bisphosphate <=> D-Fructose 6-phosphate. D-Fructose 1,6-bisphosphate + H2O <=> D-Fructose 6-phosphate + Orthophosphate (R00762, EC 3.1.3.11). Catalysed by fructose 1,6-bisphosphate aldolase/phosphatase: HY04AAS1_0607.
7. D-Fructose 6-phosphate + D-Glyceraldehyde 3-phosphate <=> D-Erythrose 4-phosphate + D-Xylulose 5-phosphate. Reaction R01067 (HY04AAS1_1311), as in step 8 of reaction sequence 4.
8. D-Erythrose 4-phosphate + Glycerone phosphate <=> Sedoheptulose 1,7-bisphosphate. Reaction R01829. No gene is listed for this step.
9. From the product of step 7: D-Erythrose 4-phosphate + D-Fructose 6-phosphate <=> Sedoheptulose 7-phosphate + D-Glyceraldehyde 3-phosphate. Reaction R08575 (HY04AAS1_0815), as in step 7 of reaction sequence 4.
10. From the product of step 8: Sedoheptulose 1,7-bisphosphate <=> Sedoheptulose 7-phosphate. Reaction R01845. No gene is listed for this step.
11. Sedoheptulose 7-phosphate + D-Glyceraldehyde 3-phosphate <=> D-Ribose 5-phosphate + D-Xylulose 5-phosphate. Reaction R01641 (HY04AAS1_1311), as in step 6 of reaction sequence 4.
12. D-Ribose 5-phosphate <=> D-Ribulose 5-phosphate. Reaction R01056 (HY04AAS1_0369), as in step 5 of reaction sequence 4.
13. From the product of step 11: D-Xylulose 5-phosphate <=> D-Ribulose 5-phosphate. Reaction R01529 (HY04AAS1_0884), as in step 4 of reaction sequence 4.
14. D-Ribulose 5-phosphate <=> D-Ribulose 1,5-bisphosphate. Reaction R01523. No gene is listed for this step.

[Reaction sequence 32 (genes listed for only part of it)]
1. 5-Phospho-alpha-D-ribose 1-diphosphate <=> 1-(5-Phospho-D-ribosyl)-ATP. 1-(5-Phospho-D-ribosyl)-ATP + Diphosphate <=> ATP + 5-Phospho-alpha-D-ribose 1-diphosphate (R01071, EC 2.4.2.17). Catalysed by ATP phosphoribosyltransferase: HY04AAS1_0632; ATP phosphoribosyltransferase regulatory subunit: HY04AAS1_0436.
2. 1-(5-Phospho-D-ribosyl)-ATP <=> Phosphoribosyl-AMP. 1-(5-Phospho-D-ribosyl)-ATP + H2O <=> Phosphoribosyl-AMP + Diphosphate (R04035, EC 3.6.1.31). Catalysed by phosphoribosyl-AMP cyclohydrolase / phosphoribosyl-ATP pyrophosphohydrolase: HY04AAS1_0863.
3. Phosphoribosyl-AMP <=> 5-(5-Phospho-D-ribosylaminoformimino)-1-(5-phosphoribosyl)-imidazole-4-carboxamide. Phosphoribosyl-AMP + H2O <=> 5-(5-Phospho-D-ribosylaminoformimino)-1-(5-phosphoribosyl)-imidazole-4-carboxamide (R04037, EC 3.5.4.19). Catalysed by phosphoribosyl-AMP cyclohydrolase / phosphoribosyl-ATP pyrophosphohydrolase: HY04AAS1_0863.
4. 5-(5-Phospho-D-ribosylaminoformimino)-1-(5-phosphoribosyl)-imidazole-4-carboxamide <=> N-(5'-Phospho-D-1'-ribulosylformimino)-5-amino-1-(5''-phospho-D-ribosyl)-4-imidazolecarboxamide (R04640, EC 5.3.1.16). Catalysed by phosphoribosylformimino-5-aminoimidazole carboxamide ribotide isomerase: HY04AAS1_0799.
5. N-(5'-Phospho-D-1'-ribulosylformimino)-5-amino-1-(5''-phospho-D-ribosyl)-4-imidazolecarboxamide <=> D-erythro-1-(Imidazol-4-yl)glycerol 3-phosphate. N-(5'-Phospho-D-1'-ribulosylformimino)-5-amino-1-(5''-phospho-D-ribosyl)-4-imidazolecarboxamide + L-Glutamine <=> D-erythro-1-(Imidazol-4-yl)glycerol 3-phosphate + 1-(5'-Phosphoribosyl)-5-amino-4-imidazolecarboxamide + L-Glutamate (R04558, EC 4.3.2.10). Catalysed by imidazole glycerol-phosphate synthase subunit HisF: HY04AAS1_0445; imidazole glycerol-phosphate synthase subunit HisH: HY04AAS1_1383.
6. D-erythro-1-(Imidazol-4-yl)glycerol 3-phosphate <=> 3-(Imidazol-4-yl)-2-oxopropyl phosphate. D-erythro-1-(Imidazol-4-yl)glycerol 3-phosphate <=> 3-(Imidazol-4-yl)-2-oxopropyl phosphate + H2O (R03457, EC 4.2.1.19). Catalysed by imidazoleglycerol-phosphate dehydratase: HY04AAS1_0373.
7. 3-(Imidazol-4-yl)-2-oxopropyl phosphate <=> L-Histidinol phosphate. L-Histidinol phosphate + 2-Oxoglutarate <=> 3-(Imidazol-4-yl)-2-oxopropyl phosphate + L-Glutamate (R03243, EC 2.6.1.9). Catalysed by histidinol-phosphate aminotransferase: HY04AAS1_1136.
8. L-Histidinol phosphate <=> L-Histidinol. Reaction R03013. No gene is listed for this step.
9. L-Histidinol <=> L-Histidinal. L-Histidinol + NAD+ <=> L-Histidinal + NADH + H+ (R03012, EC 1.1.1.23). Catalysed by histidinol dehydrogenase: HY04AAS1_0891.
10. L-Histidinal <=> L-Histidine. L-Histidinal + H2O + NAD+ <=> L-Histidine + NADH + H+ (R01163, EC 1.1.1.23). Catalysed by histidinol dehydrogenase: HY04AAS1_0891.

[Reaction sequence 33 (genes listed for only part of it)]
1. L-Methionine <=> S-Adenosyl-L-methionine. Orthophosphate + Diphosphate + S-Adenosyl-L-methionine <=> ATP + L-Methionine + H2O (R00177, EC 2.5.1.6). Catalysed by S-adenosylmethionine synthetase: HY04AAS1_0161, HY04AAS1_0745.
2. S-Adenosyl-L-methionine <=> S-Adenosylmethioninamine. S-Adenosyl-L-methionine + H+ <=> S-Adenosylmethioninamine + CO2 (R00178, EC 4.1.1.50). Catalysed by S-adenosylmethionine decarboxylase: HY04AAS1_0079.
3. S-Adenosylmethioninamine <=> 5'-Methylthioadenosine. S-Adenosylmethioninamine + Putrescine <=> 5'-Methylthioadenosine + Spermidine (R01920, EC 2.5.1.16). Catalysed by spermidine synthase: HY04AAS1_0886.
4. 5'-Methylthioadenosine <=> 5-Methylthio-D-ribose. Reaction R01401. No gene is listed for this step.
5. 5-Methylthio-D-ribose <=> S-Methyl-5-thio-D-ribose 1-phosphate. Reaction R04143. No gene is listed for this step.
* Alternative to steps 4-5: 5'-Methylthioadenosine <=> S-Methyl-5-thio-D-ribose 1-phosphate. 5'-Methylthioadenosine + Orthophosphate <=> Adenine + S-Methyl-5-thio-D-ribose 1-phosphate (R01402, EC 2.4.2.28). Catalysed by purine-nucleoside/S-methyl-5'-thioadenosine phosphorylase / adenosine deaminase: HY04AAS1_0323.
6. S-Methyl-5-thio-D-ribose 1-phosphate <=> S-Methyl-5-thio-D-ribulose 1-phosphate (R04420, EC 5.3.1.23). Catalysed by methylthioribose-1-phosphate isomerase: HY04AAS1_0595.

Name of this pathway: Metabolic pathways - Hydrogenobaculum sp. Y04AAS1
KEGG pathway hya01100
